One subsystem of C_comes_ATCC27758 (cumbof/muODE), a genome-scale metabolic model of an organism or community that the file does not name: 81 reactions and 8 genes.

reaction | equation | compartment | EC | gene rule | PMID
Dodecanoyl-[acyl-carrier protein]:malonyl-CoA C-acyltransferase(decarboxylating, oxoacyl- and enoyl-reducing) | H+ + NADH + (2E)-Dodecenoyl-[acp] -> NAD + Dodecanoyl-ACP | cytosol | 1.3.1.9 | NZ_DS499514_1_3 or NZ_DS499546_1_42 | -
dodecanoyl-[acyl-carrier-protein]:malonyl-[acyl-carrier-protein] C-acyltransferase (decarboxylating) | H+ + Dodecanoyl-ACP + Malonyl-acyl-carrierprotein- -> CO2 + 3-oxotetradecanoyl-acp + ACP | cytosol | 2.3.1.179, 2.3.1.41 | NZ_DS499514_1_3 or NZ_DS499546_1_41 or NZ_DS499546_1_44 | -
(3R)-3-Hydroxytetradecanoyl-[acyl-carrier-protein]:NADP+ oxidoreductase | NADP + HMA <-> H+ + NADPH + 3-oxotetradecanoyl-acp | cytosol | 2.3.1.85, 2.3.1.86 | NZ_DS499514_1_3 or NZ_DS499546_1_43 | -
Dodecanoyl-[acyl-carrier-protein] hydrolase | H2O + Dodecanoyl-ACP -> H+ + ACP + ddca | cytosol | 3.1.2.21 | NZ_DS499510_1_99 or NZ_DS499516_1_18 or NZ_DS499543_1_55 | -
(3R)-3-Hydroxybutanoyl-[acyl-carrier-protein] hydro-lyase | (R)-3-Hydroxybutanoyl-[acyl-carrier protein] -> H2O + But-2-enoyl-[acyl-carrier protein] | cytosol | 4.2.1.59 | - | -
Butyryl-[acyl-carrier protein]:malonyl-CoA C-acyltransferase(decarboxylating, oxoacyl- and enoyl-reducing) | H+ + NADH + But-2-enoyl-[acyl-carrier protein] -> NAD + Butyryl-ACP | cytosol | 1.3.1.9 | NZ_DS499514_1_3 or NZ_DS499546_1_42 | -
butyryl-[acyl-carrier protein]:malonyl-[acyl-carrier-protein] C-acyltransferase (decarboxylating) | H+ + Butyryl-ACP + Malonyl-acyl-carrierprotein- -> CO2 + 3-Oxohexanoyl-[acp] + ACP | cytosol | 2.3.1.179, 2.3.1.41 | NZ_DS499514_1_3 or NZ_DS499546_1_41 or NZ_DS499546_1_44 | -
(3R)-3-Hydroxyhexanoyl-[acyl-carrier-protein]:NADP+ oxidoreductase | NADP + D-3-Hydroxyhexanoyl-[acp] <-> H+ + NADPH + 3-Oxohexanoyl-[acp] | cytosol | 2.3.1.85, 2.3.1.86 | NZ_DS499514_1_3 or NZ_DS499546_1_43 | -
3-hydroxyacyl-[acyl-carrier-protein] dehydratase (n-C4:0) | (R)-3-Hydroxyacyl-[acyl-carrier protein] <-> H2O + But-2-enoyl-[acyl-carrier protein] | cytosol | 4.2.1.59 | - | -
(3R)-3-Hydroxybutanoyl-[acyl-carrier-protein] hydro-lyase | D-3-Hydroxyhexanoyl-[acp] <-> H2O + (2E)-Hexenoyl-[acp] | cytosol | 2.3.1.85, 2.3.1.86 | NZ_DS499514_1_3 | -
Hexanoyl-[acyl-carrier protein]:malonyl-CoA C-acyltransferase(decarboxylating, oxoacyl- and enoyl-reducing) | H+ + NADH + (2E)-Hexenoyl-[acp] -> NAD + Hexanoyl-ACP | cytosol | 1.3.1.9 | NZ_DS499514_1_3 or NZ_DS499546_1_42 | -
hexanoyl-[acyl-carrier protein]:malonyl-[acyl-carrier-protein] C-acyltransferase (decarboxylating) | H+ + Hexanoyl-ACP + Malonyl-acyl-carrierprotein- -> CO2 + 3-oxooctanoyl-acp + ACP | cytosol | 2.3.1.179, 2.3.1.41 | NZ_DS499514_1_3 or NZ_DS499546_1_41 or NZ_DS499546_1_44 | -
(3R)-3-Hydroxyoctanoyl-[acyl-carrier-protein]:NADP+ oxidoreductase | NADP + (R)-3-Hydroxyoctanoyl-[acyl-carrier protein] <-> H+ + NADPH + 3-oxooctanoyl-acp | cytosol | 2.3.1.85, 2.3.1.86 | NZ_DS499514_1_3 or NZ_DS499546_1_43 | -
(3R)-3-Hydroxypalmitoyl-[acyl-carrier-protein] hydro-lyase | R-3-hydroxypalmitoyl-acyl-carrierprotein- <-> H2O + (2E)-Hexadecenoyl-[acp] | cytosol | 2.3.1.85, 2.3.1.86 | NZ_DS499514_1_3 | -
Hexadecanoyl-[acyl-carrier protein]:malonyl-CoA C-acyltransferase(decarboxylating, oxoacyl- and enoyl-reducing) | H+ + NADH + (2E)-Hexadecenoyl-[acp] -> NAD + hexadecanoyl-acp | cytosol | 1.3.1.9 | NZ_DS499514_1_3 or NZ_DS499546_1_42 | -
trans hexadecenoyl-[acp] reductase | H+ + NADH + (2E)-Hexadecenoyl-[acp] -> NAD + Palmitoyl-ACP | cytosol | 1.3.1.9 | NZ_DS499546_1_42 | -
3-oxoacyl-[acyl-carrier-protein] synthase (n-C18:0) | H+ + Malonyl-acyl-carrierprotein- + Palmitoyl-ACP -> CO2 + ACP + 3-Oxooctadecanoyl-[acyl-carrier protein] | cytosol | 2.3.1.179, 2.3.1.41 | NZ_DS499546_1_44 | -
3-oxoacyl-[acyl-carrier-protein] reductase (n-C18:0) | H+ + NADPH + 3-Oxooctadecanoyl-[acyl-carrier protein] <-> NADP + R-3-Hydroxyoctadecanoyl-acyl-carrierprotein- | cytosol | 1.1.1.100 | NZ_DS499546_1_43 | -
3-hydroxyacyl-[acyl-carrier-protein] dehydratase (n-C18:0) | R-3-Hydroxyoctadecanoyl-acyl-carrierprotein- -> H2O + trans-octadec-2-enoyl-[acyl-carrier protein] | cytosol | 4.2.1.59 | - | -
(3R)-3-Hydroxybutanoyl-[acyl-carrier-protein] hydro-lyase | (R)-3-Hydroxyoctanoyl-[acyl-carrier protein] -> H2O + (2E)-Octenoyl-[acp] | cytosol | 2.3.1.85, 2.3.1.86 | NZ_DS499514_1_3 | -
Octanoyl-[acyl-carrier protein]:malonyl-CoA C-acyltransferase(decarboxylating, oxoacyl- and enoyl-reducing) | H+ + NADH + (2E)-Octenoyl-[acp] -> NAD + Octanoyl-ACP | cytosol | 1.3.1.9 | NZ_DS499514_1_3 or NZ_DS499546_1_42 | -
Octanoyl-[acyl-carrier protein]:malonyl-[acyl-carrier-protein] C-acyltransferase (decarboxylating) | H+ + Octanoyl-ACP + Malonyl-acyl-carrierprotein- -> CO2 + 3-oxodecanoyl-acp + ACP | cytosol | 2.3.1.179, 2.3.1.41 | NZ_DS499514_1_3 or NZ_DS499546_1_41 or NZ_DS499546_1_44 | -
(3R)-3-Hydroxydecanoyl-[acyl-carrier-protein]:NADP+ oxidoreductase | H+ + NADPH + 3-oxodecanoyl-acp -> NADP + (R)-3-Hydroxydecanoyl-[acyl-carrier protein] | cytosol | 2.3.1.85, 2.3.1.86 | NZ_DS499514_1_3 or NZ_DS499546_1_43 | -
(3R)-3-Hydroxybutanoyl-[acyl-carrier-protein] hydro-lyase | (R)-3-Hydroxydecanoyl-[acyl-carrier protein] <-> H2O + (2E)-Decenoyl-[acp] | cytosol | 2.3.1.85, 2.3.1.86 | NZ_DS499514_1_3 | -
Decanoyl-[acyl-carrier protein]:malonyl-CoA C-acyltransferase(decarboxylating, oxoacyl- and enoyl-reducing) | H+ + NADH + (2E)-Decenoyl-[acp] -> NAD + Decanoyl-ACP | cytosol | 1.3.1.9 | NZ_DS499514_1_3 or NZ_DS499546_1_42 | -
Decanoyl-[acyl-carrier protein]:malonyl-[acyl-carrier-protein] C-acyltransferase (decarboxylating) | H+ + Decanoyl-ACP + Malonyl-acyl-carrierprotein- -> CO2 + 3-oxododecanoyl-acp + ACP | cytosol | 2.3.1.179, 2.3.1.41 | NZ_DS499514_1_3 or NZ_DS499546_1_41 or NZ_DS499546_1_44 | -
(3R)-3-Hydroxydodecanoyl-[acyl-carrier-protein]:NADP+ oxidoreductase | NADP + D-3-Hydroxydodecanoyl-[acp] <-> H+ + NADPH + 3-oxododecanoyl-acp | cytosol | 2.3.1.85, 2.3.1.86 | NZ_DS499514_1_3 or NZ_DS499546_1_43 | -
fatty-acyl-ACP hydrolase | H2O + Decanoyl-ACP -> H+ + ACP + Decanoate | cytosol | 3.1.2.14 | - | -
fatty-acyl-ACP hydrolase | H2O + Octanoyl-ACP -> H+ + ACP + octanoate | cytosol | 3.1.2.14 | - | -
(3R)-3-Hydroxypalmitoyl-[acyl-carrier-protein] hydro-lyase | HMA <-> H2O + (2E)-Tetradecenoyl-[acp] | cytosol | 2.3.1.85, 2.3.1.86 | NZ_DS499514_1_3 | -
Tetradecanoyl-[acyl-carrier protein]:malonyl-CoA C-acyltransferase(decarboxylating, oxoacyl- and enoyl-reducing) | H+ + NADH + (2E)-Tetradecenoyl-[acp] -> NAD + Myristoyl-ACP | cytosol | 1.3.1.9 | NZ_DS499514_1_3 or NZ_DS499546_1_42 | -
Tetradecanoyl-[acyl-carrier protein]:malonyl-[acyl-carrier-protein] C-acyltransferase (decarboxylating) | H+ + Myristoyl-ACP + Malonyl-acyl-carrierprotein- -> CO2 + 3-oxohexadecanoyl-acp + ACP | cytosol | 2.3.1.179, 2.3.1.41 | NZ_DS499514_1_3 or NZ_DS499546_1_41 or NZ_DS499546_1_44 | -
(3R)-3-Hydroxypalmitoyl-[acyl-carrier-protein]:NADP+ oxidoreductase | NADP + R-3-hydroxypalmitoyl-acyl-carrierprotein- <-> H+ + NADPH + 3-oxohexadecanoyl-acp | cytosol | 2.3.1.85, 2.3.1.86 | NZ_DS499514_1_3 or NZ_DS499546_1_43 | -
fatty-acyl-ACP hydrolase | H2O + Myristoyl-ACP -> H+ + ACP + Myristic acid | cytosol | 3.1.2.14 | - | -
(3R)-3-Hydroxybutanoyl-[acyl-carrier protein]:NADP+ oxidoreductase | NADP + (R)-3-Hydroxybutanoyl-[acyl-carrier protein] <-> H+ + NADPH + Acetoacetyl-ACP | cytosol | 2.3.1.85, 2.3.1.86 | NZ_DS499514_1_3 or NZ_DS499546_1_43 | -
Acyl-[acyl-carrier-protein]:malonyl-[acyl-carrier-protein] C-acyltransferase (decarboxylating) | H+ + Malonyl-acyl-carrierprotein- + Acetyl-ACP -> CO2 + Acetoacetyl-ACP + ACP | cytosol | 2.3.1.179, 2.3.1.41 | NZ_DS499514_1_3 or NZ_DS499546_1_41 or NZ_DS499546_1_44 | -
4-methyl-3-oxo-hexanoyl-ACP:NADP+ oxidoreductase | H+ + NADPH + 4-methyl-3-oxo-hexanoyl-ACP <-> NADP + 4-methyl-3-hydroxy-hexanoyl-ACP | cytosol | 1.1.1.100 | NZ_DS499546_1_43 | -
6-methyl-3-oxo-octanoyl-ACP:NADP+ oxidoreductase | H+ + NADPH + 6-methyl-3-oxo-octanoyl-ACP <-> NADP + 6-methyl-3-hydroxy-octanoyl-ACP | cytosol | 1.1.1.100 | NZ_DS499546_1_43 | -
8-methyl-3-oxo-decanoyl-ACP:NADP+ oxidoreductase | H+ + NADPH + 8-methyl-3-oxo-decanoyl-ACP <-> NADP + 8-methyl-3-hydroxy-decanoyl-ACP | cytosol | 1.1.1.100 | NZ_DS499546_1_43 | -
10-methyl-3-oxo-dodecanoyl-ACP:NADP+ oxidoreductase | H+ + NADPH + 10-methyl-3-oxo-dodecanoyl-ACP <-> NADP + 10-methyl-3-hydroxy-dodecanoyl-ACP | cytosol | 1.1.1.100 | NZ_DS499546_1_43 | -
12-methyl-3-oxo-tetra-decanoyl-ACP:NADP+ oxidoreductase | H+ + NADPH + 12-methyl-3-oxo-tetra-decanoyl-ACP <-> NADP + 12-methyl-3-hydroxy-tetra-decanoyl-ACP | cytosol | 1.1.1.100 | NZ_DS499546_1_43 | -
14-methyl-3-oxo-hexa-decanoyl-ACP:NADP+ oxidoreductase | H+ + NADPH + 14-methyl-3-oxo-hexa-decanoyl-ACP <-> NADP + 14-methyl-3-hydroxy-hexa-decanoyl-ACP | cytosol | 1.1.1.100 | NZ_DS499546_1_43 | -
5-methyl-3-oxo-hexanoyl-ACP:NADP+ oxidoreductase | H+ + NADPH + 5-methyl-3-oxo-hexanoyl-ACP <-> NADP + 5-methyl-3-hydroxy-hexanoyl-ACP | cytosol | 1.1.1.100 | NZ_DS499546_1_43 | -
7-methyl-3-oxo-octanoyl-ACP:NADP+ oxidoreductase | H+ + NADPH + 7-methyl-3-oxo-octanoyl-ACP <-> NADP + 7-methyl-3-hydroxy-octanoyl-ACP | cytosol | 1.1.1.100 | NZ_DS499546_1_43 | -
9-methyl-3-oxo-decanoyl-ACP:NADP+ oxidoreductase | H+ + NADPH + 9-methyl-3-oxo-decanoyl-ACP <-> NADP + 9-methyl-3-hydroxy-decanoyl-ACP | cytosol | 1.1.1.100 | NZ_DS499546_1_43 | -
11-methyl-3-oxo-dodecanoyl-ACP:NADP+ oxidoreductase | H+ + NADPH + 11-methyl-3-oxo-dodecanoyl-ACP <-> NADP + 11-methyl-3-hydroxy-dodecanoyl-ACP | cytosol | 1.1.1.100 | NZ_DS499546_1_43 | -
13-methyl-3-oxo-tetra-decanoyl-ACP:NADP+ oxidoreductase | H+ + NADPH + 13-methyl-3-oxo-tetra-decanoyl-ACP <-> NADP + 13-methyl-3-hydroxy-tetra-decanoyl-ACP | cytosol | 1.1.1.100 | NZ_DS499546_1_43 | -
15-methyl-3-oxo-hexa-decanoyl-ACP:NADP+ oxidoreductase | H+ + NADPH + 15-methyl-3-oxo-hexa-decanoyl-ACP <-> NADP + 15-methyl-3-hydroxy-hexa-decanoyl-ACP | cytosol | 1.1.1.100 | NZ_DS499546_1_43 | -
4-methyl-3-oxo-pentanoyl-ACP:NADP+ oxidoreductase | H+ + NADPH + 4-methyl-3-oxo-pentanoyl-ACP <-> NADP + 4-methyl-3-hydroxy-pentanoyl-ACP | cytosol | 1.1.1.100 | NZ_DS499546_1_43 | -
6-methyl-3-oxo-heptanoyl-ACP:NADP+ oxidoreductase | H+ + NADPH + 6-methyl-3-oxo-heptanoyl-ACP <-> NADP + 6-methyl-3-hydroxy-heptanoyl-ACP | cytosol | 1.1.1.100 | NZ_DS499546_1_43 | -
8-methyl-3-oxo-nonanoyl-ACP:NADP+ oxidoreductase | H+ + NADPH + 8-methyl-3-oxo-nonanoyl-ACP <-> NADP + 8-methyl-3-hydroxy-nonanoyl-ACP | cytosol | 1.1.1.100 | NZ_DS499546_1_43 | -
10-methyl-3-oxo-undecanoyl-ACP:NADP+ oxidoreductase | H+ + NADPH + 10-methyl-3-oxo-undecanoyl-ACP <-> NADP + 10-methyl-3-hydroxy-undecanoyl-ACP | cytosol | 1.1.1.100 | NZ_DS499546_1_43 | -
12-methyl-3-oxo-tridecanoyl-ACP:NADP+ oxidoreductase | H+ + NADPH + 12-methyl-3-oxo-tridecanoyl-ACP <-> NADP + 12-methyl-3-hydroxy-tridecanoyl-ACP | cytosol | 1.1.1.100 | NZ_DS499546_1_43 | -
14-methyl-3-oxo-pentadecanoyl-ACP:NADP+ oxidoreductase | H+ + NADPH + 14-methyl-3-oxo-pentadecanoyl-ACP <-> NADP + 14-methyl-3-hydroxy-pentadecanoyl-ACP | cytosol | 1.1.1.100 | NZ_DS499546_1_43 | -
3-Hydroxyoctodecanoyl-ACP:NADP+ oxidoreductase | H+ + NADPH + 3-Oxooctodecanoyl-ACP <-> NADP + 3-Hydroxyoctodecanoyl-ACP | cytosol | 1.1.1.100 | NZ_DS499546_1_43 | -
acyl-[acyl-carrier-protein]:NAD+ oxidoreductase | H+ + NADH + trans-2,3-Dehydroacyl-[acyl-carrier protein] -> NAD + Acyl-[acyl-carrier protein] | cytosol | 1.3.1.9 | NZ_DS499546_1_42 | -
(3R)-3-Hydroxypalmitoyl-[acyl-carrier protein] hydro-lyase | R-3-hydroxypalmitoyl-acyl-carrierprotein- <-> H2O + 2-Hexadecenoyl-[acyl-carrier protein] | cytosol | 4.2.1.59 | - | -
rxn07579 | H+ + NADH + (2E)-Octadecenoyl-[acp] -> NAD + Stearoyl-[acyl-carrier protein] | cytosol | 1.3.1.9 | NZ_DS499546_1_42 | -
RXN-9548 | H2O + Stearoyl-[acyl-carrier protein] -> H+ + ACP + ocdca | cytosol | 3.1.2.14 | - | -
3-oxoacyl-[acyl-carrier-protein] synthase (n-C12:1) | H+ + Malonyl-acyl-carrierprotein- + cis-dec-3-enoyl-[acyl-carrier protein] -> CO2 + ACP + 3-oxo-cis-dodec-5-enoyl-[acyl-carrier protein] | cytosol | 2.3.1.179, 2.3.1.41 | NZ_DS499546_1_44 | -
3-oxoacyl-[acyl-carrier-protein] reductase (n-C12:1) | H+ + NADPH + 3-oxo-cis-dodec-5-enoyl-[acyl-carrier protein] <-> NADP + (R)-3-hydroxy-cis-dodec-5-enoyl-[acyl-carrier protein] | cytosol | 1.1.1.100 | NZ_DS499546_1_43 | -
3-hydroxyacyl-[acyl-carrier-protein] dehydratase (n-C12:1) | (R)-3-hydroxy-cis-dodec-5-enoyl-[acyl-carrier protein] -> H2O + trans-3-cis-5-dodecenoyl-[acyl-carrier protein] | cytosol | 4.2.1.59 | - | -
enoyl-[acyl-carrier-protein] reductase (NADH) (n-C12:1) | H+ + NADH + trans-3-cis-5-dodecenoyl-[acyl-carrier protein] <-> NAD + cis-dodec-5-enoyl-[acyl-carrier protein] | cytosol | 1.3.1.9 | NZ_DS499546_1_42 | -
3-oxoacyl-[acyl-carrier-protein] synthase (n-C14:1) | H+ + Malonyl-acyl-carrierprotein- + cis-dodec-5-enoyl-[acyl-carrier protein] -> CO2 + ACP + 3-oxo-cis-myristol-7-eoyl-[acyl-carrier protein] | cytosol | 2.3.1.179, 2.3.1.41 | NZ_DS499546_1_44 | -
3-oxoacyl-[acyl-carrier-protein] reductase (n-C14:1) | H+ + NADPH + 3-oxo-cis-myristol-7-eoyl-[acyl-carrier protein] <-> NADP + (R)-3-hydroxy-cis-myristol-7-eoyl-[acyl-carrier protein] | cytosol | 1.1.1.100 | NZ_DS499546_1_43 | -
3-hydroxyacyl-[acyl-carrier-protein] dehydratase (n-C14:1) | (R)-3-hydroxy-cis-myristol-7-eoyl-[acyl-carrier protein] -> H2O + trans-3-cis-7-myristoleoyl-[acyl-carrier protein] | cytosol | 4.2.1.59 | - | -
enoyl-[acyl-carrier-protein] reductase (NADH) (n-C14:1) | H+ + NADH + trans-3-cis-7-myristoleoyl-[acyl-carrier protein] <-> NAD + Tetradecenoyl-ACP | cytosol | 1.3.1.9 | NZ_DS499546_1_42 | -
3-oxoacyl-[acyl-carrier-protein] synthase (n-C16:1) | H+ + Malonyl-acyl-carrierprotein- + Tetradecenoyl-ACP -> CO2 + ACP + 3-oxo-cis-palm-9-eoyl-[acyl-carrier protein] | cytosol | 2.3.1.179, 2.3.1.41 | NZ_DS499546_1_44 | -
3-oxoacyl-[acyl-carrier-protein] reductase (n-C16:1) | H+ + NADPH + 3-oxo-cis-palm-9-eoyl-[acyl-carrier protein] <-> NADP + (R)-3-hydroxy-cis-palm-9-eoyl-[acyl-carrier protein] | cytosol | 1.1.1.100 | NZ_DS499546_1_43 | -
3-hydroxyacyl-[acyl-carrier-protein] dehydratase (n-C16:1) | (R)-3-hydroxy-cis-palm-9-eoyl-[acyl-carrier protein] -> H2O + trans-3-cis-9-palmitoleoyl-[acyl-carrier protein] | cytosol | 4.2.1.59 | - | -
enoyl-[acyl-carrier-protein] reductase (NADH) (n-C16:1) | H+ + NADH + trans-3-cis-9-palmitoleoyl-[acyl-carrier protein] <-> NAD + Hexadecenoyl-ACP | cytosol | 1.3.1.9 | NZ_DS499546_1_42 | -
3-oxoacyl-[acyl-carrier-protein] synthase (n-C18:1) | H+ + Malonyl-acyl-carrierprotein- + Hexadecenoyl-ACP -> CO2 + ACP + 3-oxo-cis-vacc-11-enoyl-[acyl-carrier protein] | cytosol | 2.3.1.179, 2.3.1.41 | NZ_DS499546_1_44 | -
3-oxoacyl-[acyl-carrier-protein] reductase (n-C18:1) | H+ + NADPH + 3-oxo-cis-vacc-11-enoyl-[acyl-carrier protein] <-> NADP + (R)-3-hydroxy-cis-vacc-11-enoyl-[acyl-carrier protein] | cytosol | 1.1.1.100 | NZ_DS499546_1_43 | -
3-hydroxyacyl-[acyl-carrier-protein] dehydratase (n-C18:1) | (R)-3-hydroxy-cis-vacc-11-enoyl-[acyl-carrier protein] -> H2O + trans-3-cis-11-vacceoyl-[acyl-carrier protein] | cytosol | 4.2.1.59 | - | -
enoyl-[acyl-carrier-protein] reductase (NADH) (n-C18:1) | H+ + NADH + trans-3-cis-11-vacceoyl-[acyl-carrier protein] <-> NAD + Octadecenoyl-ACP | cytosol | 1.3.1.9 | NZ_DS499546_1_42 | -
fatty-acyl-ACP hydrolase | H2O + Octadecanoyl-ACP -> H+ + ACP + ocdca | cytosol | 3.1.2.14 | - | -
b-ketoacyl synthetase (Iso-C14:0) | 12 H+ + 8 NADPH + 4 Malonyl-acyl-carrierprotein- + Iso-C6:0 ACP -> 4 CO2 + 4 H2O + 8 NADP + 4 ACP + Iso-C14:0 ACP | cytosol | 2.3.1.179, 2.3.1.41 | NZ_DS499546_1_44 | -
b-ketoacyl synthetase (Iso-C15:0) | 12 H+ + 8 NADPH + 4 Malonyl-acyl-carrierprotein- + Iso-C7:0 ACP -> 4 CO2 + 4 H2O + 8 NADP + 4 ACP + iso-C15:0 ACP | cytosol | 2.3.1.179, 2.3.1.41 | NZ_DS499546_1_44 | -
b-ketoacyl synthetase (C15:0) | 15 H+ + 10 NADPH + 5 Malonyl-acyl-carrierprotein- + Fatty Acid (n-C5:0 ACP) -> 5 CO2 + 5 H2O + 10 NADP + 5 ACP + pentadecanoyl-ACP (n-C15:0ACP) | cytosol | 2.3.1.179, 2.3.1.41 | NZ_DS499546_1_44 | -
b-ketoacyl synthetase (Iso-C16:0) | 15 H+ + 10 NADPH + 5 Malonyl-acyl-carrierprotein- + Iso-C6:0 ACP -> 5 CO2 + 5 H2O + 10 NADP + 5 ACP + Iso-C16:0 ACP | cytosol | 2.3.1.179, 2.3.1.41 | NZ_DS499546_1_44 | -
b-ketoacyl synthetase (C17:0) | 18 H+ + 12 NADPH + 6 Malonyl-acyl-carrierprotein- + Fatty Acid (n-C5:0 ACP) -> 6 CO2 + 6 H2O + 12 NADP + 6 ACP + heptadecanoyl-ACP (n-C17:0ACP) | cytosol | 2.3.1.179, 2.3.1.41 | NZ_DS499546_1_44 | -

Genes: NZ_DS499514_1_3, NZ_DS499546_1_42, NZ_DS499546_1_43, NZ_DS499546_1_41, NZ_DS499546_1_44, NZ_DS499510_1_99, NZ_DS499516_1_18, NZ_DS499543_1_55

Subsystem: palmitoleate biosynthesis I (from (5Z)-dodec-5-enoate)